EMBL GEMs Collinsella intestinalis DSM 13280: Cell Envelope Biosynthesis
Organism: Collinsella intestinalis DSM 13280
40 reactions and 29 genes.
The model file names no subsystems; reactions are grouped by the subsystem or pathway that their identifiers have in BiGG, VMH, KEGG or MetaCyc, so a group may be only a fragment of its pathway.

reaction | equation | compartment | EC | gene rule | PMID
ALAALAr: D-alanine-D-alanine ligase (reversible) | 2 D-Alanine + ATP <-> ADP + D-Alanyl-D-alanine + H+ + Phosphate | cytosol | 6.3.2.4 | WP_006723480.1 | -
UGMDDS: UDP-N-acetylmuramoyl-L-alanyl-D-glutamyl-meso-2,6-diaminopimeloyl-D-alanyl-D-alanine synthetase | D-Alanyl-D-alanine + ATP + UDP-N-acetylmuramoyl-L-alanyl-D-gamma-glutamyl-meso-2,6-diaminopimelate -> ADP + H+ + Phosphate + UDP-N-acetylmuramoyl-L-alanyl-D-glutamyl-meso-2,6-diaminopimeloyl-D-alanyl-D-alanine | cytosol | 6.3.2.10 | WP_006722390.1 | -
PAPPT3: Phospho-N-acetylmuramoyl-pentapeptide-transferase (meso-2,6-diaminopimelate) | Undecaprenyl phosphate + UDP-N-acetylmuramoyl-L-alanyl-D-glutamyl-meso-2,6-diaminopimeloyl-D-alanyl-D-alanine -> Undecaprenyl-diphospho-N-acetylmuramoyl-L-alanyl-D-glutamyl-meso-2,6-diaminopimeloyl-D-alanyl-D-alanine + UMP | cytosol | 2.7.8.13 | WP_006722391.1 | -
UAGPT3: UDP-N-acetylglucosamine-N-acetylmuramyl-(pentapeptide)pyrophosphoryl-undecaprenol N-acetylglucosamine transferase | UDP-N-acetyl-D-glucosamine + Undecaprenyl-diphospho-N-acetylmuramoyl-L-alanyl-D-glutamyl-meso-2,6-diaminopimeloyl-D-alanyl-D-alanine -> H+ + Undecaprenyl-diphospho-N-acetylmuramoyl-(N-acetylglucosamine)-L-ala-D-glu-meso-2,6-diaminopimeloyl-D-ala-D-ala + UDP | cytosol | 2.4.1.227 | WP_006722394.1 or WP_006722662.1 | -
FACOAE160: Fatty-acid-CoA thioesterase (hexadecanoate) | H2O + Palmitoyl-CoA (n-C16:0CoA) -> Coenzyme A + H+ + Hexadecanoate (n-C16:0) | cytosol | 3.1.2.22 | - | -
AACPS3: Acyl-[acyl-carrier-protein] synthetase  (n-C16:0) | Acyl carrier protein + ATP + Hexadecanoate (n-C16:0) -> AMP + Palmitoyl-ACP (n-C16:0ACP) + Diphosphate | cytosol | 6.2.1.20 | - | -
FACOAL161t2pp: Fatty-acid-CoA ligase (hexadecenoate transport via vectoral Co-A coupling) | ATP [cytosol] + Coenzyme A [cytosol] + H+ [periplasm] + Hexadecenoate (n-C16:1) [periplasm] -> AMP [cytosol] + H+ [cytosol] + Hexadecenoyl-CoA (n-C16:1CoA) [cytosol] + Diphosphate [cytosol] | several | - | - | -
FACOAE161: Fatty-acid-CoA thioesterase (hexadecenoate) | H2O + Hexadecenoyl-CoA (n-C16:1CoA) -> Coenzyme A + H+ + Hexadecenoate (n-C16:1) | cytosol | - | - | -
AACPS4: Acyl-[acyl-carrier-protein] synthetase  (n-C16:1) | Acyl carrier protein + ATP + Hexadecenoate (n-C16:1) -> AMP + Cis-hexadec-9-enoyl-[acyl-carrier protein] (n-C16:1) + Diphosphate | cytosol | - | - | -
G1PACT: Glucosamine-1-phosphate N-acetyltransferase | Acetyl-CoA + D-Glucosamine 1-phosphate -> N-Acetyl-D-glucosamine 1-phosphate + Coenzyme A + H+ | cytosol | 2.3.1.157 | WP_006723560.1 | -
UAGDP: UDP-N-acetylglucosamine diphosphorylase | N-Acetyl-D-glucosamine 1-phosphate + H+ + UTP -> Diphosphate + UDP-N-acetyl-D-glucosamine | cytosol | 2.7.7.23 | WP_006723560.1 | -
ACGAMT: UDP-N-acetylglucosamine:undecaprenylphosphate N-acetylglucosamine -1-phosphate transferase | UDP-N-acetyl-D-glucosamine + Undecaprenyl phosphate -> UMP + Undecaprenyl diphospho N-acetyl-glucosamine | cytosol | - | WP_039910319.1 | -
UAGCVT: UDP-N-acetylglucosamine 1-carboxyvinyltransferase | Phosphoenolpyruvate + UDP-N-acetyl-D-glucosamine -> Phosphate + UDP-N-acetyl-3-O-(1-carboxyvinyl)-D-glucosamine | cytosol | 2.5.1.7 | WP_006723601.1 | -
UAPGR: UDP-N-acetylenolpyruvoylglucosamine reductase | H+ + Nicotinamide adenine dinucleotide phosphate - reduced + UDP-N-acetyl-3-O-(1-carboxyvinyl)-D-glucosamine -> Nicotinamide adenine dinucleotide phosphate + UDP-N-acetylmuramate | cytosol | 1.3.1.98 | murB [WP_006722396_1] or WP_006723341.1 | -
UAMAS: UDP-N-acetylmuramoyl-L-alanine synthetase | L-Alanine + ATP + UDP-N-acetylmuramate -> ADP + H+ + Phosphate + UDP-N-acetylmuramoyl-L-alanine | cytosol | 6.3.2.8 | WP_006722395.1 | -
UAMAGS: UDP-N-acetylmuramoyl-L-alanyl-D-glutamate synthetase | ATP + D-Glutamate + UDP-N-acetylmuramoyl-L-alanine -> ADP + H+ + Phosphate + UDP-N-acetylmuramoyl-L-alanyl-D-glutamate | cytosol | 6.3.2.9 | WP_006722392.1 | -
UAAGDS: UDP-N-acetylmuramoyl-L-alanyl-D-glutamyl-meso-2,6-diaminopimelate synthetase | Meso-2,6-Diaminoheptanedioate + ATP + UDP-N-acetylmuramoyl-L-alanyl-D-glutamate -> ADP + H+ + Phosphate + UDP-N-acetylmuramoyl-L-alanyl-D-gamma-glutamyl-meso-2,6-diaminopimelate | cytosol | 6.3.2.13 | WP_006723864.1 or WP_084743333.1 | -
G1PTT: Glucose-1-phosphate thymidylyltransferase | DTTP + D-Glucose 1-phosphate + H+ -> DTDPglucose + Diphosphate | cytosol | 2.7.7.24 | WP_006722788.1 or WP_006722803.1 | -
TDPGDH: DTDPglucose 4,6-dehydratase | DTDPglucose -> DTDP-4-dehydro-6-deoxy-D-glucose + H2O | cytosol | 4.2.1.46 | WP_006722785.1 or WP_006722804.1 | -
TDPDRE: DTDP-4-dehydrorhamnose 3,5-epimerase | DTDP-4-dehydro-6-deoxy-D-glucose -> DTDP-4-dehydro-6-deoxy-L-mannose | cytosol | 5.1.3.13 | - | -
TDPDRR: DTDP-4-dehydrorhamnose reductase | DTDP-4-dehydro-6-deoxy-L-mannose + H+ + Nicotinamide adenine dinucleotide phosphate - reduced -> DTDP-L-rhamnose + Nicotinamide adenine dinucleotide phosphate | cytosol | 1.1.1.133 | - | -
GALUi: UTP-glucose-1-phosphate uridylyltransferase (irreversible) | D-Glucose 1-phosphate + H+ + UTP -> Diphosphate + UDPglucose | cytosol | 2.7.7.9 | WP_006723074.1 | -
GF6PTA: Glutamine-fructose-6-phosphate transaminase | D-Fructose 6-phosphate + L-Glutamine -> D-Glucosamine 6-phosphate + L-Glutamate | cytosol | 2.6.1.16 | WP_006722930.1 or WP_006723408.1 | -
PGAMT: Phosphoglucosamine mutase | D-Glucosamine 1-phosphate <-> D-Glucosamine 6-phosphate | cytosol | 5.4.2.10 | WP_006723147.1 | -
GLUR: Glutamate racemase | D-Glutamate <-> L-Glutamate | cytosol | 5.1.1.3 | WP_006723127.1 | -
MDDCP1ex: Murein D,D-carboxypeptidase (murein5px4p) (periplasm) | H2O + Two disacharide linked murein units, pentapeptide crosslinked tetrapeptide (A2pm->D-ala) (middle of chain) -> D-Alanine + Two disacharide linked murein units, tetrapeptide corsslinked tetrapeptide (A2pm->D-ala) (middle of chain) | extracellular space | 3.4.16.4 | WP_006723701.1 | -
MDDCP2ex: Murein D,D-carboxypeptidase (murein5px4px4p) (periplasm) | H2O + Three disacharide linked murein units (pentapeptide crosslinked tetrapeptide (A2pm->D-ala) tetrapeptide corsslinked tetrapeptide (A2pm->D-ala)) (middle of chain) -> D-Alanine + Three disacharide linked murein units (tetrapeptide crosslinked tetrapeptide (A2pm->D-ala) & tetrapeptide corsslinked tetrapeptide (A2pm->D-ala)) (middle of chain) | extracellular space | 3.4.16.4 | WP_006723701.1 | -
MDDCP3ex: Murein D,D-carboxypeptidase (murein5p5p) (periplasm) | H2O + Two linked disacharide pentapeptide murein units (uncrosslinked, middle of chain) -> D-Alanine + Two linked disacharide pentapeptide and tetrapeptide murein units (uncrosslinked, middle of chain) | extracellular space | 3.4.16.4 | WP_006723701.1 | -
MDDCP4ex: Murein D,D-carboxypeptidase (murein5p4p) (periplasm) | H2O + Two linked disacharide pentapeptide and tetrapeptide murein units (uncrosslinked, middle of chain) -> D-Alanine + Two linked disacharide tetrapeptide murein units (uncrosslinked, middle of chain) | extracellular space | 3.4.16.4 | WP_006723701.1 | -
MDDCP5ex: Murein D,D-carboxypeptidase (murein5p3p) (periplasm) | H2O + Two linked disacharide pentapeptide and tripeptide murein units (uncrosslinked, middle of chain) -> D-Alanine + Two linked disacharide tetrapeptide and tripeptide murein units (uncrosslinked, middle of chain) | extracellular space | 3.4.16.4 | WP_006723701.1 | -
UDCPDP: Undecaprenyl-diphosphatase | H2O + Undecaprenyl diphosphate -> H+ + Phosphate + Undecaprenyl phosphate | cytosol | - | WP_006723766.1 | -
UDCPDPpp: Undecaprenyl-diphosphatase (periplasm) | H2O + Undecaprenyl diphosphate -> H+ + Phosphate + Undecaprenyl phosphate | periplasm | - | WP_006723766.1 | -
UDPGALM: UDPgalactopyranose mutase | UDPgalactose -> UDP-D-galacto-1,4-furanose | cytosol | 5.4.99.9 | WP_006722263.1 | -
3OAR140: 3-oxoacyl-[acyl-carrier-protein] reductase (n-C14:0) | 3-Oxotetradecanoyl-[acyl-carrier protein] + H+ + Nicotinamide adenine dinucleotide phosphate - reduced <-> (R)-3-Hydroxytetradecanoyl-[acyl-carrier protein] + Nicotinamide adenine dinucleotide phosphate | cytosol | 2.3.1.86 | WP_006722829.1 or WP_006723164.1 or WP_039910672.1 | -
3OAS140: 3-oxoacyl-[acyl-carrier-protein] synthase (n-C14:0) | Dodecanoyl-ACP (n-C12:0ACP) + H+ + Malonyl-[acyl-carrier protein] -> 3-Oxotetradecanoyl-[acyl-carrier protein] + Acyl carrier protein + CO2 | cytosol | 2.3.1.86 | - | -
AACPS1: Acyl-[acyl-carrier-protein] synthetase (n-C14:0) | Acyl carrier protein + ATP + Tetradecanoate (n-C14:0) -> AMP + Myristoyl-ACP (n-C14:0ACP) + Diphosphate | cytosol | 6.2.1.20 | - | -
AACPS2: Acyl-[acyl-carrier-protein] synthetase  (n-C14:1) | Acyl carrier protein + ATP + Tetradecenoate (n-C14:1) -> AMP + Diphosphate + Cis-tetradec-7-enoyl-[acyl-carrier protein] (n-C14:1) | cytosol | 6.2.1.20 | - | -
AACPS5: Acyl-[acyl-carrier-protein] synthetase  (n-C18:1) | Acyl carrier protein + ATP + Octadecenoate (n-C18:1) -> AMP + Cis-octadec-11-enoyl-[acyl-carrier protein] (n-C18:1) + Diphosphate | cytosol | - | - | -
AACPS6: Acyl-[acyl-carrier-protein] synthetase  (n-C18:0) | Acyl carrier protein + ATP + Octadecanoate (n-C18:0) -> AMP + Octadecanoyl-ACP (n-C18:0ACP) + Diphosphate | cytosol | 6.2.1.20 | - | -
AACPS7: Acyl-[acyl-carrier-protein] synthetase  (n-C12:0) | Acyl carrier protein + ATP + Dodecanoate (n-C12:0) -> AMP + Dodecanoyl-ACP (n-C12:0ACP) + Diphosphate | cytosol | 6.2.1. | - | -